Glutathione metabolism - Cutibacterium acnes SK137
KEGG pathway pak00480
Organism: Cutibacterium acnes SK137 (Prokaryotes > Bacteria > Actinomycetota > Cutibacterium)
Derived from the reference map by orthology, which does not show that the pathway is active here.
Class: Metabolism > Metabolism of other amino acids

[Reactions]
  5-Oxoproline => L-Glutamate. ATP + 5-Oxoproline + 2 H2O <=> ADP + Orthophosphate + L-Glutamate (R00251, EC 3.5.2.9). Catalysed by 5-oxoprolinase (ATP-hydrolysing) subunit A: HMPREF0675_3328.
  Cys-Gly => Glycine + L-Cysteine. Cys-Gly + H2O <=> L-Cysteine + Glycine (R00899, EC 3.4.11.1, 3.4.11.2). Catalysed by leucyl aminopeptidase: HMPREF0675_3763; aminopeptidase N: pepN (HMPREF0675_4665), pepN (HMPREF0675_5043).
  R-S-Cysteinylglycine => S-Substituted L-cysteine + Glycine. R-S-Cysteinylglycine + H2O <=> S-Substituted L-cysteine + Glycine (R04951, EC 3.4.11.1, 3.4.11.2). Catalysed by leucyl aminopeptidase: HMPREF0675_3763; aminopeptidase N: pepN.
  NADP+ => NADPH. Isocitrate + NADP+ <=> 2-Oxoglutarate + CO2 + NADPH + H+ (R00267, EC 1.1.1.42). Catalysed by isocitrate dehydrogenase: HMPREF0675_4792.
  NADP+ => NADPH. 6-Phospho-D-gluconate + NADP+ <=> D-Ribulose 5-phosphate + CO2 + NADPH + H+ (R01528, EC 1.1.1.44). Catalysed by 6-phosphogluconate dehydrogenase: gnd (HMPREF0675_4667).
  NADP+ => NADPH. beta-D-Glucose 6-phosphate + NADP+ <=> D-Glucono-1,5-lactone 6-phosphate + NADPH + H+ (R02736, EC 1.1.1.363, 1.1.1.49). Catalysed by glucose-6-phosphate 1-dehydrogenase: zwf (HMPREF0675_4630).
